One subsystem of blankName (saracardoso/Metabolic_Models), a genome-scale metabolic model of Homo sapiens: 61 reactions and 39 genes.

reaction | equation | compartment | EC | gene rule | PMID
MAR01305 | arachidonate + 2 O2 → prostaglandin G2 | endoplasmic reticulum | 1.14.99.1 | PTGS2 or PTGS1 | 4521806, 4776443 Closed in the default model.
MAR01307 | 2 H+ + prostaglandin G2 → H2O + prostaglandin H2 | endoplasmic reticulum | 1.14.99.1 | PTGS2 or PTGS1 | 4514999 Closed in the default model.
MAR01308 | prostaglandin H2 → prostaglandin I2 | endoplasmic reticulum | 5.3.99.4 | PTGIS | 15115769 Closed in the default model.
MAR01313 | prostaglandin H2 → thromboxane A2 | endoplasmic reticulum | 5.3.99.5 | TBXAS1 | 7925341, 11465543 Closed in the default model.
MAR01315 | H2O + thromboxane A2 → thromboxane B2 | endoplasmic reticulum | - | - | - Closed in the default model.
MAR01310 | 6-oxo-prostaglandin F1alpha → H2O + prostaglandin I2 | endoplasmic reticulum | - | - | 10534257 Closed in the default model.
NAD Dependent 11-Hydroxythromboxane B2 Dehydrogenase | 11-dehydro-thromboxane B2 + H+ + NADH ⇌ NAD+ + thromboxane B2 | cytosol | - | - | -
MAR01319 | 6-oxo-prostaglandin E1 + H+ + NADH ⇌ 6-oxo-prostaglandin F1alpha + NAD+ | cytosol | - | - | -
MAR01318 | 6-oxo-prostaglandin F1alpha → H2O + prostaglandin I2 | cytosol | - | - | - Closed in the default model.
MAR01320 | 6-oxo-prostaglandin F1alpha + 2 H+ + 2 NADH ⇌ H2O + 2 NAD+ + prostaglandin F1alpha | cytosol | - | - | -
MAR01321 | H2O + prostaglandin A2 → prostaglandin E2 | cytosol | 4.2.1.- | RPP14 or SCARF2 | 10200320, 234423 Closed in the default model.
MAR01324 | H2O + prostaglandin B2 ⇌ prostaglandin E2 | cytosol | - | - | 11447235
MAR01341 | H2O + prostaglandin-PGE2-glyceryl ester ⇌ glycerol + H+ + prostaglandin E2 | cytosol | 3.1.-.- | - | 11447235
MAR01342 | H2O + prostaglandin-PGE2-1-glyceryl ester ⇌ glycerol + H+ + prostaglandin E2 | cytosol | 3.1.-.- | - | 11447235
MAR01343 | H2O + prostaglandin-PGE2-3-glyceryl ester ⇌ glycerol + H+ + prostaglandin E2 | cytosol | 3.1.-.- | - | 11447235
MAR01347 | 2-arachidonoylglycerol + H2O ⇌ arachidonate + glycerol + H+ | cytosol | 3.5.1.99 | FAAH | 12023533, 11585048
MAR01346 | arachidonate + ethanolamine → anandamide + H2O | cytosol | 3.5.1.99 | FAAH | 11585048, 12023533, 12060782, 11585048
MAR01364 | arachidonate + O2- → 12-peroxy-(5Z,8Z,10E,14Z)-eicosatetraenoate + H+ | cytosol | - | - | 2123555 Closed in the default model.
MAR01365 | 12-peroxy-(5Z,8Z,10E,14Z)-eicosatetraenoate + ascorbate + O2 → 11,15-cyclo-12,14-cycloperoxy-8-hydroperoxy-(5Z,9E)-eicosadienoate + monodehydroascorbate | cytosol | - | - | 2123555
MAR01366 | 11,15-cyclo-12,14-cycloperoxy-8-hydroperoxy-(5Z,9E)-eicosadienoate + 4 H+ ⇌ 11,15-cyclo-8,12,14-trihydroxy-(5Z,9E)-eicosadienoic acid + H2O | cytosol | - | - | 2123555
MAR01322 | prostaglandin A2 → prostaglandin C2 | cytosol | 5.3.-.- | - | 234423 Closed in the default model.
MAR01323 | prostaglandin B2 → prostaglandin C2 | cytosol | 5.3.3.9 | - | 234423 Closed in the default model.
MAR01328 | 15-keto-prostaglandin F2alpha + H+ + NADH ⇌ NAD+ + prostaglandin F2alpha | cytosol | - | - | -
MAR01325 | NAD+ + prostaglandin F2alpha → H+ + NADH + prostaglandin H2 | cytosol | 1.1.1.188 | AKR1C3 | - Closed in the default model.
MAR01312 | prostaglandin H2 → prostaglandin E2 | cytosol | 5.3.99.3 | PTGES3 or PTGES2 or PTGES | 10922363 Closed in the default model.
MAR01330 | prostaglandin H2 → prostaglandin D2 | cytosol | 5.3.99.2 | PTGDS or HPGDS | - Closed in the default model.
MAR01329 | H+ + NADPH + prostaglandin D2 → NADP+ + prostaglandin F2alpha | cytosol | 1.1.1.188 | AKR1C3 | - Closed in the default model.
MAR01326 | NADP+ + prostaglandin F2alpha → H+ + NADPH + prostaglandin H2 | cytosol | 1.1.1.188 | AKR1C3 | 12543809, 7948008 Closed in the default model.
MAR01327 | NADP+ + prostaglandin F2alpha → H+ + NADPH + prostaglandin E2 | cytosol | 1.1.1.184, 1.1.1.189 | DHRS4 or CBR1 or CBR3 or AKR1C3 | - Closed in the default model.
MAR01332 | H2O + prostaglandin J2 ⇌ prostaglandin D2 | cytosol | - | - | 9755286, 10200320, 10200320, 11786541, 8521498, 8521498, 11786541
MAR01336 | 15-dehydro-prostaglandin D2 + H+ + NADPH ⇌ NADP+ + prostaglandin D2 | cytosol | - | - | -
MAR01338 | 15-deoxy-delta-12,14-PGD2 + H2O ⇌ prostaglandin D2 | cytosol | - | - | -
MAR01383 | 9-deoxy-delta12-PGD2 + H2O ⇌ 2 H+ + prostaglandin D2 | cytosol | - | - | 9755286
MAR01333 | H2O + prostaglandin J2 ⇌ prostaglandin D2 | endoplasmic reticulum | - | - | 9755286, 10200320, 10200320, 11786541, 8521498, 8521498, 11786541
MAR01334 | 15-deoxy-PGD2 + H2O → prostaglandin D2 | cytosol | - | - | 8521498, 11786541 Closed in the default model.
MAR01335 | delta-12-prostaglandin J2 + H2O → prostaglandin D2 | endoplasmic reticulum | - | - | 9755286 Closed in the default model.
MAR01337 | 13,14-dihydro-15-keto-PGD2 ⇌ 15-dehydro-prostaglandin D2 + 2 H+ | cytosol | - | - | -
MAR01339 | 12(S)-HHT + H+ + malonic-dialdehyde → prostaglandin H2 | cytosol | 5.3.99.5 | TBXAS1 | 6812567, 6440597, 11097184, 6440597 Closed in the default model.
MAR01344 | 15-oxo-prostaglandin E2-glyceryl ester + H+ + NADPH ⇌ NADP+ + prostaglandin-PGE2-glyceryl ester | cytosol | 1.1.1.141 | HPGD | -
MAR01345 | H2O + prostaglandin-PGB2-glyceryl ester ⇌ prostaglandin-PGE2-glyceryl ester | cytosol | - | - | 11447235
MAR01350 | 2-arachidonoylglycerol + O2 → 12-hydroperoxyeicosatetraenoate-glyceryl-ester | cytosol | 1.14.99.1 | PTGS2 or PTGS1 | 12244105
MAR01370 | GSH + prostaglandin A2 ⇌ S-(PGA2)-glutathione | cytosol | 2.5.1.18 | MGST1 or GSTO2 or GSTP1 or MGST2 or GSTT2 or GSTZ1 or GSTT2B or GSTM1 or GSTM5 or GSTM3 or MGST3 or PTGES or GSTO1 or HPGDS or GSTM4 or GSTA4 or GSTA3 or GSTA5 or GSTK1 or GSTM2 or GSTA1 or GSTA2 | 9755286
MAR01374 | 15-deoxy-delta-12,14-PGJ2 + H2O ⇌ delta-12-prostaglandin J2 | cytosol | - | - | -
MAR01373 | delta-12-prostaglandin J2 ⇌ prostaglandin J2 | cytosol | - | - | -
MAR01367 | GSH + prostaglandin J2 ⇌ S-(PGJ2)-glutathione | cytosol | 1.1.1.188, 2.5.1.18 | MGST1 or GSTO2 or GSTP1 or MGST2 or GSTT2 or GSTZ1 or GSTT2B or GSTM1 or GSTM5 or GSTM3 or MGST3 or PTGES or GSTO1 or HPGDS or GSTM4 or GSTA4 or GSTA3 or GSTA5 or AKR1C3 or GSTK1 or GSTM2 or GSTA1 or GSTA2 | 9755286, 9755286
MAR01379 | delta-12-prostaglandin J2 + GSH ⇌ S-(9-deoxy-delta9,12-PGD2)-glutathione | cytosol | 2.5.1.18 | MGST1 or GSTO2 or GSTP1 or MGST2 or GSTT2 or GSTZ1 or GSTT2B or GSTM1 or GSTM5 or GSTM3 or MGST3 or PTGES or GSTO1 or HPGDS or GSTM4 or GSTA4 or GSTA3 or GSTA5 or GSTK1 or GSTM2 or GSTA1 or GSTA2 | 9755286
MAR01382 | H+ + NADPH + S-(9-deoxy-delta9,12-PGD2)-glutathione ⇌ NADP+ + S-(11-OH-9-deoxy-delta9,12-PGD2)-glutathione | cytosol | 1.1.1.188 | AKR1C3 | 9755286
MAR01375 | 15-deoxy-prostaglandin J2 + H2O → prostaglandin J2 | cytosol | - | - | 10200320, 8521498, 11786541 Closed in the default model.
MAR01376 | 15-deoxy-prostaglandin J2 + H2O → delta-12-prostaglandin J2 | cytosol | - | - | 11786541, 8521498, 11786541, 8521498 Closed in the default model.
MAR01384 | 9-deoxy-delta12-PGD2 + GSH ⇌ S-(9-deoxy-delta12-PGD2)-glutathione | cytosol | 2.5.1.18 | MGST1 or GSTO2 or GSTP1 or MGST2 or GSTT2 or GSTZ1 or GSTT2B or GSTM1 or GSTM5 or GSTM3 or MGST3 or PTGES or GSTO1 or HPGDS or GSTM4 or GSTA4 or GSTA3 or GSTA5 or GSTK1 or GSTM2 or GSTA1 or GSTA2 | 9755286
MAR01387 | H+ + NADPH + S-(9-deoxy-delta12-PGD2)-glutathione ⇌ NADP+ + S-(11-hydroxy-9-deoxy-delta12-PGD2)-glutathione | cytosol | 1.1.1.188 | AKR1C3 | 9755286
MAR01388 | dihomo-gamma-linolenate + O2 → 15-HpETrE | cytosol | 1.13.11.33 | ALOX15 or ALOX15B | -
MAR01389 | 15(S)-HETrE + H2O ⇌ 15-HpETrE + 2 H+ | cytosol | - | - | 10617998, 1329675
MAR01390 | dihomo-gamma-linolenate + 2 O2 → prostaglandin G1 | cytosol | 1.14.99.1 | PTGS2 or PTGS1 | 9115911, 9732298 Closed in the default model.
MAR01391 | dihomo-gamma-linolenate + 2 O2 → prostaglandin G1 | endoplasmic reticulum | 1.14.99.1 | PTGS2 or PTGS1 | 9115911, 9732298
MAR01393 | 2 H+ + prostaglandin G1 ⇌ H2O + prostaglandin H1 | endoplasmic reticulum | 1.14.99.1 | PTGS2 or PTGS1 | -
MAR01395 | H2O + prostaglandin A1 → prostaglandin E1 | cytosol | 4.2.1.- | RPP14 or SCARF2 | 234423 Closed in the default model.
MAR01394 | prostaglandin E1 → prostaglandin H1 | cytosol | 5.3.99.3 | PTGES3 or PTGES2 or PTGES | 9732298, 9115911 Closed in the default model.
MAR01398 | GSH + prostaglandin A1 ⇌ S-(PGA1)-glutathione | cytosol | 2.5.1.18 | MGST1 or GSTO2 or GSTP1 or MGST2 or GSTT2 or GSTZ1 or GSTT2B or GSTM1 or GSTM5 or GSTM3 or MGST3 or PTGES or GSTO1 or HPGDS or GSTM4 or GSTA4 or GSTA3 or GSTA5 or GSTK1 or GSTM2 or GSTA1 or GSTA2 | 9755286
MAR01401 | prostaglandin A1 → prostaglandin C1 | cytosol | 5.3.3.9 | - | 234423 Closed in the default model.
MAR01402 | prostaglandin B1 → prostaglandin C1 | cytosol | 5.3.3.9 | - | 234423 Closed in the default model.

Subsystem: Prostaglandin biosynthesis